Non-homologous end-joining - Hydrogenophaga sp. PBC
KEGG pathway hyb03450
Organism: Hydrogenophaga sp. PBC (Prokaryotes > Bacteria > Betaproteobacteria > Hydrogenophaga)
Derived from the reference map by orthology, which does not show that the pathway is active here.
Class: Genetic Information Processing > Replication and repair

Genes
  Q5W_13760: Ku protein [K10979]
  ligD (Q5W_13765): ATP-dependent DNA ligase [K01971; EC 6.5.1.1]
